Cardiolipin Biosynthesis CL(14:1(11Z)/14:1(11Z)/16:1(9Z)/18:0) (PW009426)

Organism: Saccharomyces cerevisiae S288C
Source: YMDB

Proteins:
Probable 1-acyl-sn-glycerol-3-phosphate acyltransferase (SLC1, YDL052C, P33333); Glycerol-3-phosphate O-acyltransferase 1 (GPT1, YBL011W, P32784); Glycerol-3-phosphate O-acyltransferase 2 (GPT2, YKR067W, P36148); Lysophospholipid acyltransferase (ALE1, YOR175C, Q08548); CDP-diacylglycerol--glycerol-3-phosphate 3-phosphatidyltransferase (PGS1, YCL004W, P25578); Phosphatidate cytidylyltransferase (CDS1, YBR029C, P38221); Cardiolipin synthase (CRD1, YDL142C, Q07560); Lipase 5 (TGL5, YOR081C, Q12043); Lipase 4 (TGL4, YKR089C, P36165); Phosphatidylglycerophosphatase GEP4, mitochondrial (GEP4, YHR100C, P38812); Taz1p (N1NWI7); Cld1p (N1P9W4); Mitochondrial distribution and morphology protein 35 (MDM35, YKL053C-A, O60200); Mitochondrial distribution and morphology protein 10 (MDM10, YAL010C, P18409); Maintenance of mitochondrial morphology protein 1 (MMM1, YLL006W, P41800); Mitochondrial distribution and morphology protein 34 (MDM34, YGL219C, P53083); Phosphatidate cytidylyltransferase, mitochondrial (TAM41, YGR046W, P53230); Protein UPS1, mitochondrial (UPS1, YLR193C, Q05776); Lysophosphatidic acid:oleoyl-CoA acyltransferase 1 (LOA1, YPR139C, Q06508); Mitochondrial distribution and morphology protein 12 (MDM12, YOL009C, Q92328)

Metabolites:
Coenzyme A; Glycerol 3-phosphate; Pyrophosphate; LPA(16:0/0:0); Cytidine triphosphate; Palmityl-CoA; Dihydroxyacetone phosphate; Cytidine monophosphate; NADPH; NADP; hexadec-2-enoyl-CoA; palmitoyl-CoA; hydron; water; phosphate; PA(16:0/16:1(9Z)); CL(14:1(11Z)/14:1(11Z)/16:1(9Z)/18:0); 1-MLCL(0:0/16:0/16:0/16:0); 2-MLCL(16:0/16:0/16:0/0:0); CDP-DG(14:1(11Z)/14:1(11Z)); CDP-DG(16:1(9Z)/18:0); PA(14:1(11Z)/14:1(11Z)); PGP(16:0/16:0); PG(16:0/16:0); Glycerone phosphate

Reactions of these enzymes among the pathway's metabolites:
1. PA(14:1(11Z)/14:1(11Z)) + Hydrogen Ion + Cytidine triphosphate => Pyrophosphate + CDP-DG(14:1(11Z)/14:1(11Z)); enzyme: Phosphatidate cytidylyltransferase (CDS1), Phosphatidate cytidylyltransferase, mitochondrial (TAM41)
2. CDP-DG(14:1(11Z)/14:1(11Z)) + Glycerol 3-phosphate => PGP(16:0/16:0) + Hydrogen Ion + Cytidine monophosphate; enzyme: CDP-diacylglycerol--glycerol-3-phosphate 3-phosphatidyltransferase (PGS1)
3. PGP(16:0/16:0) + water => phosphate + PG(16:0/16:0); enzyme: Phosphatidylglycerophosphatase GEP4, mitochondrial (GEP4)
4. PG(16:0/16:0) + CDP-DG(16:1(9Z)/18:0) => Cytidine monophosphate + Hydrogen Ion + CL(14:1(11Z)/14:1(11Z)/16:1(9Z)/18:0); enzyme: Cardiolipin synthase (CRD1)
5. CL(14:1(11Z)/14:1(11Z)/16:1(9Z)/18:0) => 1-MLCL(0:0/16:0/16:0/16:0); enzyme: Cld1p (N1P9W4)
6. 2-MLCL(16:0/16:0/16:0/0:0) => CL(14:1(11Z)/14:1(11Z)/16:1(9Z)/18:0); enzyme: Taz1p (N1NWI7)